One subsystem of 28152.31 (emmamglass/ProbioticsAndWomensHealth), a genome-scale metabolic model of Yersinia kristensenii: 6 reactions and 9 genes.
The model file names no subsystems; reactions are grouped by the subsystem or pathway that their identifiers have in BiGG, VMH, KEGG or MetaCyc, so a group may be only a fragment of its pathway.
Identifiers like yfr:AW19_3716 are KEGG genes, often of other species, which seem to stand in for this genome's matching genes.

1. D-galactarate hydro-lyase, EC 4.2.1.42
   D-Mucic acid => 5-Dehydro-4-deoxy-D-glucarate + H2O  (cytosol)
   Genes: yfr:AW19_3716

2. 5-Dehydro-4-deoxy-D-glucarate tartronate-semialdehyde-lyase, EC 4.1.2.20
   5-Dehydro-4-deoxy-D-glucarate <=> Pyruvate + Tartronate semialdehyde  (cytosol)
   Genes: yfr:AW19_3711

3. rxn02346, EC 4.1.2.20
   Pyruvate + Tartronate semialdehyde <=> 2-Dehydro-3-deoxy-D-glucarate  (cytosol)
   Genes: yfr:AW19_3711

4. rxn07486, EC 2.7.1.69
   L-Ascorbate + Protein N-pros-phosphohistidine <=> L-Ascorbate 6-phosphate + Protein histidine  (cytosol)
   Genes: sda:GGS_0236 or yfr:AW19_1875 or yfr:AW19_1876 or bcir:C2I06_15950 or yfr:AW19_1874

5. L-ascorbate 6-phosphate lactonase, EC 3.1.1.-
   H2O + L-Ascorbate 6-phosphate <=> 3-keto-L-gulonate-6-phosphate  (cytosol)
   Genes: saci:Sinac_5692

6. L-Galactose:Nad+ 1-Oxidoreductase, EC 1.1.1.122, 1.1.1.316
   L-Galactose + NAD <=> L-Galactono-1,4-lactone + NADH + H+  (cytosol)
   Genes: talb:FTW19_09620

Subsystem: Ascorbate and aldarate metabolism